Valine, leucine, and isoleucine metabolism in Escherichia coli KTE211
Subsystem of AGORA2 Escherichia coli KTE211, a genome-scale metabolic model of Escherichia coli KTE211, version 2.01. It holds 31 reactions and 41 genes.

1. acyl-CoA dehydrogenase (Isobutiryl-CoA) (ACOADH2), EC 1.3.8.1
   2 isobutyryl-CoA(4-) + O2 → 2 2-Methylprop-2-enoyl-CoA + 2 H2O  (cytosol)
   Genes: A15W_RS18705

2. (2S)-alpha-Leucine 2,3-aminomutase (ALAM)
   L-leucine ⇌ (3R)-beta-Leucine  (cytosol)
   Genes: WP_001298341.1 or A15W_RS09260

3. dihydroxy-acid dehydratase (2,3-dihydroxy-3-methylbutanoate) (DHAD1), EC 4.2.1.9
   (R)-2,3-Dihydroxy-3-methylbutanoate → 3-methyl-2-oxobutanoate + H2O  (cytosol)
   Genes: 1181757.3.396.peg or 1181757.3.4588.peg

4. 3-methyl-2-oxobutanoate synthase (3MOBS), EC 2.3.3.13, 4.1.3.12
   3-Carboxy-3-hydroxy-4-methylpentanoate + CoA + H+ ⇌ 3-methyl-2-oxobutanoate + Acetyl-CoA + H2O  (cytosol)
   Genes: 1181757.3.590.peg

5. Valine Transaminase (VALTA), EC 2.6.1.42, 2.6.1.6
   2-Oxoglutarate + L-valine ⇌ 3-methyl-2-oxobutanoate + L-glutamate  (cytosol)
   Genes: 1181757.3.4587_18.peg

6. Valine-pyruvate aminotransferase, reversible (VPAMTr), EC 2.6.1.66
   Pyruvate + L-valine ⇌ 3-methyl-2-oxobutanoate + L-alanine  (cytosol)
   Genes: 1181757.3.4325.peg

7. Isoleucine Transaminase (ILETA), EC 2.6.1.42
   2-Oxoglutarate + L-isoleucine ⇌ 3-methyl-2-oxopentanoate + L-glutamate  (cytosol)
   Genes: 1181757.3.4587_18.peg

8. 2-oxoisovalerate dehydrogenase (acylating; 3-methyl-2-oxopentanoate) (OIVD3), EC 1.2.1.25
   3-methyl-2-oxopentanoate + CoA + NAD+ → 2-methylbutanoyl-CoA(4-) + CO2 + NADH  (cytosol)

9. (S)-2-methylbutanoyl-CoA:oxygen 2,3-oxidoreductase (ACOAD20), EC 1.3.8.1
   2 2-methylbutanoyl-CoA(4-) + O2 → 2 2-methylcrotonoyl-CoA(4-) + 2 H2O  (cytosol)
   Genes: A15W_RS18705

10. Leucine Transaminase (LEUTA), EC 2.6.1.42, 2.6.1.6, 2.6.1.67
   2-Oxoglutarate + L-leucine ⇌ 4-methyl-2-oxopentanoate + L-glutamate  (cytosol)
   Genes: 1181757.3.4587_18.peg

11. 2-oxoisovalerate dehydrogenase (acylating; 4-methyl-2-oxopentaoate) (OIVD1r), EC 1.2.1.25
   4-methyl-2-oxopentanoate + CoA + NAD+ ⇌ CO2 + Isovaleryl-CoA + NADH  (cytosol)

12. 3 hydroxyisobutyrate dehydrogenase (HIBD), EC 1.1.1.31
   3-hydroxy-2-methylpropanoate + NAD+ → 2-methyl-3-oxopropanoate + H+ + NADH  (cytosol)
   Genes: A15W_RS08935 or A15W_RS00920

13. (2R,3S)-3-methylmalate:NAD+ oxidoreductase (IPMD2)
   D-erythro-3-Methylmalate + NAD+ → 2-Oxobutanoate + CO2 + NADH  (cytosol)
   Genes: 1181757.3.589.peg

14. (S)-2-Aceto-2-hydroxybutanoate pyruvate-lyase (carboxylating) (ACHBPL), EC 2.2.1.6
   2-Oxobutanoate + Hydroxy ethyl Thiamin diphosphate ⇌ (S)-2-Aceto-2-hydroxybutanoate + Thiamine diphosphate  (cytosol)
   Genes: 1181757.3.4499_7.peg or 1181757.3.4500_6.peg or 1181757.3.4585_6.peg or 1181757.3.4586_7.peg or 1181757.3.594_6.peg or 1181757.3.595_7.peg

15. (S)-2-Aceto-2-hydroxybutanoate isomerase (2AHBUTI), EC 1.1.1.86, 5.4.99.3
   (S)-2-Aceto-2-hydroxybutanoate ⇌ (R)-3-Hydroxy-3-methyl-2-oxopentanoate  (cytosol)
   Genes: (WP_001296589.1 or A15W_RS01365) or (A15W_RS01365 or WP_001296589.1)

16. (R)-2,3-Dihydroxy-3-methylpentanoate:NADP+ oxidoreductase (23DHMPO), EC 1.1.1.86
   (R)-2,3-Dihydroxy-3-methylpentanoate + NADP+ ⇌ (R)-3-Hydroxy-3-methyl-2-oxopentanoate + H+ + NADPH  (cytosol)
   Genes: (WP_001296589.1 or A15W_RS01365) or (A15W_RS01365 or WP_001296589.1)

17. ketol-acid reductoisomerase (2-Acetolactate) (KARA2), EC 1.1.1.86
   (S)-2-Aceto-2-hydroxybutanoate + H+ + NADPH ⇌ (R)-2,3-Dihydroxy-3-methylpentanoate + NADP+  (cytosol)
   Genes: 1181757.3.4591.peg

18. Dihydroxy-acid dehydratase (2,3-dihydroxy-3-methylpentanoate) (DHAD2), EC 4.2.1.9
   (R)-2,3-Dihydroxy-3-methylpentanoate → 3-methyl-2-oxopentanoate + H2O  (cytosol)
   Genes: 1181757.3.396.peg or 1181757.3.4588.peg

19. pyruvatethiamin diphosphate acetaldehydetransferase (ACLS_a), EC 2.2.1.6
   H+ + Pyruvate + Thiamine diphosphate → CO2 + Hydroxy ethyl Thiamin diphosphate  (cytosol)
   Genes: ((A15W_RS01825 or A15W_RS20150 or A15W_RS01395) and (A15W_RS01830 or A15W_RS01390 or A15W_RS20145 or A15W_RS0123005 or WP_001252744.1)) or (A15W_RS19965 or WP_000003820.1) or (WP_000751617.1 or WP_000168502.1 or WP_001387298.1)

20. 2-Acetolactate pyruvate-lyase (carboxylating) (ACLS_b), EC 2.2.1.6
   (S)-2-Acetolactate + Thiamine diphosphate ⇌ Hydroxy ethyl Thiamin diphosphate + Pyruvate  (cytosol)
   Genes: 1181757.3.4499_7.peg or 1181757.3.4500_6.peg or 1181757.3.4585_6.peg or 1181757.3.4586_7.peg or 1181757.3.594_6.peg or 1181757.3.595_7.peg

21. acetolactate synthase (ACLS), EC 2.2.1.6
   H+ + 2 Pyruvate → (S)-2-Acetolactate + CO2  (cytosol)
   Genes: WP_001387298.1 or WP_000168502.1 or WP_000751617.1

22. (S)-2-Acetolactate isomerase (ALACI), EC 5.4.99.3, 1.1.1.86
   (S)-2-Acetolactate ⇌ 2-Oxo-3-hydroxyisovalerate  (cytosol)
   Genes: 1181757.3.4591.peg

23. ketol-acid reductoisomerase (2,3-dihydroxy-3-methylbutanoate) (KARA3), EC 1.1.1.86
   (R)-2,3-Dihydroxy-3-methylbutanoate + NADP+ ⇌ 2-Oxo-3-hydroxyisovalerate + H+ + NADPH  (cytosol)
   Genes: 1181757.3.4591.peg

24. ketol-acid reductoisomerase (2,3-dihydroxy-3-methylbutanoate) (KARA1), EC 1.1.1.86
   (R)-2,3-Dihydroxy-3-methylbutanoate + NADP+ ⇌ (S)-2-Acetolactate + H+ + NADPH  (cytosol)
   Genes: 1181757.3.4591.peg

25. Lipoamide synthase (LPAMS), EC 1.2.4.1
   S-Acetyldihydrolipoamide + Thiamine diphosphate → Hydroxy ethyl Thiamin diphosphate + lipoamide  (cytosol)
   Genes: WP_000003820.1 or A15W_RS19965

26. 3-isopropylmalate dehydrogenase (EC 1.1.1.85) (IPMDr)
   3-Carboxy-2-hydroxy-4-methylpentanoate + NAD+ ⇌ 3-Carboxy-4-methyl-2-oxopentanoate + H+ + NADH  (cytosol)
   Genes: 1181757.3.589.peg

27. 2-Oxo-4-methyl-3-carboxypentanoate decarboxylation (OMCDC), EC 1.1.1.85
   3-Carboxy-4-methyl-2-oxopentanoate + H+ → 4-methyl-2-oxopentanoate + CO2  (cytosol)

28. 3-isopropylmalate dehydratase (IPPMIa), EC 4.2.1.33
   3-Carboxy-2-hydroxy-4-methylpentanoate ⇌ 2-Isopropylmaleate + H2O  (cytosol)
   Genes: 1181757.3.587_16.peg or 1181757.3.588_15.peg

29. 2-isopropylmalate hydratase (IPPMIb), EC 4.2.1.33
   2-Isopropylmaleate + H2O ⇌ 3-Carboxy-3-hydroxy-4-methylpentanoate  (cytosol)
   Genes: 1181757.3.587_16.peg or 1181757.3.588_15.peg

30. 2-Methylacetyl-CoA thiolase (MACCOAT), EC 2.3.1.16
   2-methylacetoacetyl-CoA(4-) + CoA → Acetyl-CoA + Propanoyl-CoA  (cytosol)
   Genes: A15W_RS08930 or WP_000438747.1 or WP_000531977.1 or A15W_RS00925 or A15W_RS09465

31. (2R,3S)-2-methylmalyl-CoA hydro-lyase (2-methylfumaryl-CoA-forming) (MMCOAHL)
   L-erythro-3-Methylmalyl-CoA ⇌ H2O + H+ + Mesaconyl-CoA  (cytosol)
   Genes: A15W_RS00920 or A15W_RS08935 or WP_001059067.1